ecModel (SysBioChalmers/EnzymeConstrained_humanModels): Leukotriene metabolism (part 9 of 11)
Organism: Homo sapiens
2107 reactions and 220 genes.

1599. (reversible) (No6)
   0.0095785 prot_P33121 [extracellular] + pmet_HMR_1158_REV [mitochondria] -> 5-oxo-12(R)-hydroxy-eicosa-(8E,10E,14Z)-trienoyl-CoA [mitochondria] + AMP [mitochondria] + PPi [mitochondria]
   Genes: ACSL1

1600. (reversible) (No7)
   0.0095785 prot_Q9UKU0 [extracellular] + pmet_HMR_1158_REV [mitochondria] -> 5-oxo-12(R)-hydroxy-eicosa-(8E,10E,14Z)-trienoyl-CoA [mitochondria] + AMP [mitochondria] + PPi [mitochondria]
   Genes: ACSL6

1601. (reversible) (No8)
   0.0095785 prot_Q9ULC5 [extracellular] + pmet_HMR_1158_REV [mitochondria] -> 5-oxo-12(R)-hydroxy-eicosa-(8E,10E,14Z)-trienoyl-CoA [mitochondria] + AMP [mitochondria] + PPi [mitochondria]
   Genes: ACSL5

1602. (reversible) (No9)
   0.0095785 prot_A0A087WXM9 [extracellular] + pmet_HMR_1158_REV [mitochondria] -> 5-oxo-12(R)-hydroxy-eicosa-(8E,10E,14Z)-trienoyl-CoA [mitochondria] + AMP [mitochondria] + PPi [mitochondria]
   Genes: MEIKIN

1603. (reversible) (No2)
   2.2694e-06 prot_P10635 [extracellular] + pmet_HMR_1154_REV [mitochondria] -> 6,7-dihydro-5-oxo-LTB4 [mitochondria] + H+ [mitochondria] + NADPH [mitochondria]
   Genes: CYP2D6

1604. (reversible) (No3)
   2.2694e-06 prot_P20815 [extracellular] + pmet_HMR_1154_REV [mitochondria] -> 6,7-dihydro-5-oxo-LTB4 [mitochondria] + H+ [mitochondria] + NADPH [mitochondria]
   Genes: CYP3A5

1605. (reversible) (No4)
   2.2694e-06 prot_P33260 [extracellular] + pmet_HMR_1154_REV [mitochondria] -> 6,7-dihydro-5-oxo-LTB4 [mitochondria] + H+ [mitochondria] + NADPH [mitochondria]
   Genes: CYP2C18

1606. (reversible) (No5)
   6.5669e-06 prot_P05181 [extracellular] + pmet_HMR_1154_REV [mitochondria] -> 6,7-dihydro-5-oxo-LTB4 [mitochondria] + H+ [mitochondria] + NADPH [mitochondria]
   Genes: CYP2E1

1607. (reversible) (No6)
   2.2694e-06 prot_P51589 [extracellular] + pmet_HMR_1154_REV [mitochondria] -> 6,7-dihydro-5-oxo-LTB4 [mitochondria] + H+ [mitochondria] + NADPH [mitochondria]
   Genes: CYP2J2

1608. (reversible) (No7)
   5.3163e-06 prot_P11511 [extracellular] + pmet_HMR_1154_REV [mitochondria] -> 6,7-dihydro-5-oxo-LTB4 [mitochondria] + H+ [mitochondria] + NADPH [mitochondria]
   Genes: CYP19A1

1609. (reversible) (No8)
   2.2694e-06 prot_Q16678 [extracellular] + pmet_HMR_1154_REV [mitochondria] -> 6,7-dihydro-5-oxo-LTB4 [mitochondria] + H+ [mitochondria] + NADPH [mitochondria]
   Genes: CYP1B1

1610. (reversible) (No9)
   6.5669e-06 prot_P11712 [extracellular] + pmet_HMR_1154_REV [mitochondria] -> 6,7-dihydro-5-oxo-LTB4 [mitochondria] + H+ [mitochondria] + NADPH [mitochondria]
   Genes: CYP2C9

1611. (reversible) (No10)
   2.2694e-06 prot_P10632 [extracellular] + pmet_HMR_1154_REV [mitochondria] -> 6,7-dihydro-5-oxo-LTB4 [mitochondria] + H+ [mitochondria] + NADPH [mitochondria]
   Genes: CYP2C8

1612. (reversible) (No11)
   2.2694e-06 prot_P04798 [extracellular] + pmet_HMR_1154_REV [mitochondria] -> 6,7-dihydro-5-oxo-LTB4 [mitochondria] + H+ [mitochondria] + NADPH [mitochondria]
   Genes: CYP1A1

1613. (reversible) (No12)
   2.2694e-06 prot_P05177 [extracellular] + pmet_HMR_1154_REV [mitochondria] -> 6,7-dihydro-5-oxo-LTB4 [mitochondria] + H+ [mitochondria] + NADPH [mitochondria]
   Genes: CYP1A2

1614. (reversible) (No13)
   2.2694e-06 prot_P13584 [extracellular] + pmet_HMR_1154_REV [mitochondria] -> 6,7-dihydro-5-oxo-LTB4 [mitochondria] + H+ [mitochondria] + NADPH [mitochondria]
   Genes: CYP4B1

1615. (reversible) (No14)
   2.2694e-06 prot_Q7Z449 [extracellular] + pmet_HMR_1154_REV [mitochondria] -> 6,7-dihydro-5-oxo-LTB4 [mitochondria] + H+ [mitochondria] + NADPH [mitochondria]
   Genes: CYP2U1

1616. (reversible) (No15)
   6.5669e-06 prot_P08684 [extracellular] + pmet_HMR_1154_REV [mitochondria] -> 6,7-dihydro-5-oxo-LTB4 [mitochondria] + H+ [mitochondria] + NADPH [mitochondria]
   Genes: CYP3A4

1617. (reversible) (No16)
   2.2694e-06 prot_P24462 [extracellular] + pmet_HMR_1154_REV [mitochondria] -> 6,7-dihydro-5-oxo-LTB4 [mitochondria] + H+ [mitochondria] + NADPH [mitochondria]
   Genes: CYP3A7

1618. (reversible) (No17)
   6.5669e-06 prot_P33261 [extracellular] + pmet_HMR_1154_REV [mitochondria] -> 6,7-dihydro-5-oxo-LTB4 [mitochondria] + H+ [mitochondria] + NADPH [mitochondria]
   Genes: CYP2C19

1619. (reversible) (No18)
   2.2694e-06 prot_Q96SQ9 [extracellular] + pmet_HMR_1154_REV [mitochondria] -> 6,7-dihydro-5-oxo-LTB4 [mitochondria] + H+ [mitochondria] + NADPH [mitochondria]
   Genes: CYP2S1

1620. (reversible) (No19)
   6.5669e-06 prot_Q9HBI6 [extracellular] + pmet_HMR_1154_REV [mitochondria] -> 6,7-dihydro-5-oxo-LTB4 [mitochondria] + H+ [mitochondria] + NADPH [mitochondria]
   Genes: CYP4F11

1621. (reversible) (No20)
   2.2694e-06 prot_Q86W10 [extracellular] + pmet_HMR_1154_REV [mitochondria] -> 6,7-dihydro-5-oxo-LTB4 [mitochondria] + H+ [mitochondria] + NADPH [mitochondria]
   Genes: CYP4Z1

1622. (reversible) (No21)
   2.2694e-06 prot_Q9HCS2 [extracellular] + pmet_HMR_1154_REV [mitochondria] -> 6,7-dihydro-5-oxo-LTB4 [mitochondria] + H+ [mitochondria] + NADPH [mitochondria]
   Genes: CYP4F12

1623. (reversible) (No22)
   2.2694e-06 prot_Q8N118 [extracellular] + pmet_HMR_1154_REV [mitochondria] -> 6,7-dihydro-5-oxo-LTB4 [mitochondria] + H+ [mitochondria] + NADPH [mitochondria]
   Genes: CYP4X1

1624. (reversible) (No23)
   2.2694e-06 prot_P98187 [extracellular] + pmet_HMR_1154_REV [mitochondria] -> 6,7-dihydro-5-oxo-LTB4 [mitochondria] + H+ [mitochondria] + NADPH [mitochondria]
   Genes: CYP4F8

1625. (reversible) (No24)
   6.5669e-06 prot_P20813 [extracellular] + pmet_HMR_1154_REV [mitochondria] -> 6,7-dihydro-5-oxo-LTB4 [mitochondria] + H+ [mitochondria] + NADPH [mitochondria]
   Genes: CYP2B6

1626. (reversible) (No25)
   2.2694e-06 prot_P24903 [extracellular] + pmet_HMR_1154_REV [mitochondria] -> 6,7-dihydro-5-oxo-LTB4 [mitochondria] + H+ [mitochondria] + NADPH [mitochondria]
   Genes: CYP2F1

1627. (reversible) (No26)
   2.2694e-06 prot_Q16696 [extracellular] + pmet_HMR_1154_REV [mitochondria] -> 6,7-dihydro-5-oxo-LTB4 [mitochondria] + H+ [mitochondria] + NADPH [mitochondria]
   Genes: CYP2A13

1628. (reversible) (No27)
   2.2694e-06 prot_P20853 [extracellular] + pmet_HMR_1154_REV [mitochondria] -> 6,7-dihydro-5-oxo-LTB4 [mitochondria] + H+ [mitochondria] + NADPH [mitochondria]
   Genes: CYP2A7

1629. (reversible) (No28)
   6.5669e-06 prot_P11509 [extracellular] + pmet_HMR_1154_REV [mitochondria] -> 6,7-dihydro-5-oxo-LTB4 [mitochondria] + H+ [mitochondria] + NADPH [mitochondria]
   Genes: CYP2A6

1630. (No2)
   2.1786e-05 prot_P10635 [extracellular] + pmet_HMR_1154 [mitochondria] -> 6,7-dihydro-LTB4 [mitochondria] + NADP+ [mitochondria]
   Genes: CYP2D6

1631. (No3)
   2.1786e-05 prot_P20815 [extracellular] + pmet_HMR_1154 [mitochondria] -> 6,7-dihydro-LTB4 [mitochondria] + NADP+ [mitochondria]
   Genes: CYP3A5

1632. (No4)
   2.1786e-05 prot_P33260 [extracellular] + pmet_HMR_1154 [mitochondria] -> 6,7-dihydro-LTB4 [mitochondria] + NADP+ [mitochondria]
   Genes: CYP2C18

1633. (No5)
   1.177e-05 prot_P05181 [extracellular] + pmet_HMR_1154 [mitochondria] -> 6,7-dihydro-LTB4 [mitochondria] + NADP+ [mitochondria]
   Genes: CYP2E1

1634. (No6)
   2.1786e-05 prot_P51589 [extracellular] + pmet_HMR_1154 [mitochondria] -> 6,7-dihydro-LTB4 [mitochondria] + NADP+ [mitochondria]
   Genes: CYP2J2

1635. (No7)
   5.3163e-06 prot_P11511 [extracellular] + pmet_HMR_1154 [mitochondria] -> 6,7-dihydro-LTB4 [mitochondria] + NADP+ [mitochondria]
   Genes: CYP19A1

1636. (No8)
   2.1786e-05 prot_Q16678 [extracellular] + pmet_HMR_1154 [mitochondria] -> 6,7-dihydro-LTB4 [mitochondria] + NADP+ [mitochondria]
   Genes: CYP1B1

1637. (No9)
   1.177e-05 prot_P11712 [extracellular] + pmet_HMR_1154 [mitochondria] -> 6,7-dihydro-LTB4 [mitochondria] + NADP+ [mitochondria]
   Genes: CYP2C9

1638. (No10)
   2.1786e-05 prot_P10632 [extracellular] + pmet_HMR_1154 [mitochondria] -> 6,7-dihydro-LTB4 [mitochondria] + NADP+ [mitochondria]
   Genes: CYP2C8

1639. (No11)
   2.1786e-05 prot_P04798 [extracellular] + pmet_HMR_1154 [mitochondria] -> 6,7-dihydro-LTB4 [mitochondria] + NADP+ [mitochondria]
   Genes: CYP1A1

1640. (No12)
   2.1786e-05 prot_P05177 [extracellular] + pmet_HMR_1154 [mitochondria] -> 6,7-dihydro-LTB4 [mitochondria] + NADP+ [mitochondria]
   Genes: CYP1A2

1641. (No13)
   2.1786e-05 prot_P13584 [extracellular] + pmet_HMR_1154 [mitochondria] -> 6,7-dihydro-LTB4 [mitochondria] + NADP+ [mitochondria]
   Genes: CYP4B1

1642. (No14)
   2.1786e-05 prot_Q7Z449 [extracellular] + pmet_HMR_1154 [mitochondria] -> 6,7-dihydro-LTB4 [mitochondria] + NADP+ [mitochondria]
   Genes: CYP2U1

1643. (No15)
   2.1786e-05 prot_P08684 [extracellular] + pmet_HMR_1154 [mitochondria] -> 6,7-dihydro-LTB4 [mitochondria] + NADP+ [mitochondria]
   Genes: CYP3A4

1644. (No16)
   2.1786e-05 prot_P24462 [extracellular] + pmet_HMR_1154 [mitochondria] -> 6,7-dihydro-LTB4 [mitochondria] + NADP+ [mitochondria]
   Genes: CYP3A7

1645. (No17)
   1.177e-05 prot_P33261 [extracellular] + pmet_HMR_1154 [mitochondria] -> 6,7-dihydro-LTB4 [mitochondria] + NADP+ [mitochondria]
   Genes: CYP2C19

1646. (No18)
   2.1786e-05 prot_Q96SQ9 [extracellular] + pmet_HMR_1154 [mitochondria] -> 6,7-dihydro-LTB4 [mitochondria] + NADP+ [mitochondria]
   Genes: CYP2S1

1647. (No19)
   0.0006065 prot_Q9HBI6 [extracellular] + pmet_HMR_1154 [mitochondria] -> 6,7-dihydro-LTB4 [mitochondria] + NADP+ [mitochondria]
   Genes: CYP4F11

1648. (No20)
   2.1786e-05 prot_Q86W10 [extracellular] + pmet_HMR_1154 [mitochondria] -> 6,7-dihydro-LTB4 [mitochondria] + NADP+ [mitochondria]
   Genes: CYP4Z1

1649. (No21)
   2.1786e-05 prot_Q9HCS2 [extracellular] + pmet_HMR_1154 [mitochondria] -> 6,7-dihydro-LTB4 [mitochondria] + NADP+ [mitochondria]
   Genes: CYP4F12

1650. (No22)
   2.1786e-05 prot_Q8N118 [extracellular] + pmet_HMR_1154 [mitochondria] -> 6,7-dihydro-LTB4 [mitochondria] + NADP+ [mitochondria]
   Genes: CYP4X1

1651. (No23)
   2.1786e-05 prot_P98187 [extracellular] + pmet_HMR_1154 [mitochondria] -> 6,7-dihydro-LTB4 [mitochondria] + NADP+ [mitochondria]
   Genes: CYP4F8

1652. (No24)
   1.177e-05 prot_P20813 [extracellular] + pmet_HMR_1154 [mitochondria] -> 6,7-dihydro-LTB4 [mitochondria] + NADP+ [mitochondria]
   Genes: CYP2B6

1653. (No25)
   2.1786e-05 prot_P24903 [extracellular] + pmet_HMR_1154 [mitochondria] -> 6,7-dihydro-LTB4 [mitochondria] + NADP+ [mitochondria]
   Genes: CYP2F1

1654. (No26)
   2.1786e-05 prot_Q16696 [extracellular] + pmet_HMR_1154 [mitochondria] -> 6,7-dihydro-LTB4 [mitochondria] + NADP+ [mitochondria]
   Genes: CYP2A13

1655. (No27)
   2.1786e-05 prot_P20853 [extracellular] + pmet_HMR_1154 [mitochondria] -> 6,7-dihydro-LTB4 [mitochondria] + NADP+ [mitochondria]
   Genes: CYP2A7

1656. (No28)
   1.177e-05 prot_P11509 [extracellular] + pmet_HMR_1154 [mitochondria] -> 6,7-dihydro-LTB4 [mitochondria] + NADP+ [mitochondria]
   Genes: CYP2A6

1657. (No2)
   2.1786e-05 prot_P10635 [extracellular] + pmet_HMR_1150 [mitochondria] -> 6,7-dihydro-5-oxo-LTB4 [mitochondria] + NADP+ [mitochondria]
   Genes: CYP2D6

1658. (No3)
   2.1786e-05 prot_P20815 [extracellular] + pmet_HMR_1150 [mitochondria] -> 6,7-dihydro-5-oxo-LTB4 [mitochondria] + NADP+ [mitochondria]
   Genes: CYP3A5

1659. (No4)
   2.1786e-05 prot_P33260 [extracellular] + pmet_HMR_1150 [mitochondria] -> 6,7-dihydro-5-oxo-LTB4 [mitochondria] + NADP+ [mitochondria]
   Genes: CYP2C18

1660. (No5)
   1.177e-05 prot_P05181 [extracellular] + pmet_HMR_1150 [mitochondria] -> 6,7-dihydro-5-oxo-LTB4 [mitochondria] + NADP+ [mitochondria]
   Genes: CYP2E1

1661. (No6)
   2.1786e-05 prot_P51589 [extracellular] + pmet_HMR_1150 [mitochondria] -> 6,7-dihydro-5-oxo-LTB4 [mitochondria] + NADP+ [mitochondria]
   Genes: CYP2J2

1662. (No7)
   5.3163e-06 prot_P11511 [extracellular] + pmet_HMR_1150 [mitochondria] -> 6,7-dihydro-5-oxo-LTB4 [mitochondria] + NADP+ [mitochondria]
   Genes: CYP19A1

1663. (No8)
   2.1786e-05 prot_Q16678 [extracellular] + pmet_HMR_1150 [mitochondria] -> 6,7-dihydro-5-oxo-LTB4 [mitochondria] + NADP+ [mitochondria]
   Genes: CYP1B1

1664. (No9)
   1.177e-05 prot_P11712 [extracellular] + pmet_HMR_1150 [mitochondria] -> 6,7-dihydro-5-oxo-LTB4 [mitochondria] + NADP+ [mitochondria]
   Genes: CYP2C9

1665. (No10)
   2.1786e-05 prot_P10632 [extracellular] + pmet_HMR_1150 [mitochondria] -> 6,7-dihydro-5-oxo-LTB4 [mitochondria] + NADP+ [mitochondria]
   Genes: CYP2C8

1666. (No11)
   2.1786e-05 prot_P04798 [extracellular] + pmet_HMR_1150 [mitochondria] -> 6,7-dihydro-5-oxo-LTB4 [mitochondria] + NADP+ [mitochondria]
   Genes: CYP1A1

1667. (No12)
   2.1786e-05 prot_P05177 [extracellular] + pmet_HMR_1150 [mitochondria] -> 6,7-dihydro-5-oxo-LTB4 [mitochondria] + NADP+ [mitochondria]
   Genes: CYP1A2

1668. (No13)
   2.1786e-05 prot_P13584 [extracellular] + pmet_HMR_1150 [mitochondria] -> 6,7-dihydro-5-oxo-LTB4 [mitochondria] + NADP+ [mitochondria]
   Genes: CYP4B1

1669. (No14)
   2.1786e-05 prot_Q7Z449 [extracellular] + pmet_HMR_1150 [mitochondria] -> 6,7-dihydro-5-oxo-LTB4 [mitochondria] + NADP+ [mitochondria]
   Genes: CYP2U1

1670. (No15)
   2.1786e-05 prot_P08684 [extracellular] + pmet_HMR_1150 [mitochondria] -> 6,7-dihydro-5-oxo-LTB4 [mitochondria] + NADP+ [mitochondria]
   Genes: CYP3A4

1671. (No16)
   2.1786e-05 prot_P24462 [extracellular] + pmet_HMR_1150 [mitochondria] -> 6,7-dihydro-5-oxo-LTB4 [mitochondria] + NADP+ [mitochondria]
   Genes: CYP3A7

1672. (No17)
   2.1786e-05 prot_Q96SQ9 [extracellular] + pmet_HMR_1150 [mitochondria] -> 6,7-dihydro-5-oxo-LTB4 [mitochondria] + NADP+ [mitochondria]
   Genes: CYP2S1

1673. (No18)
   0.0006065 prot_Q9HBI6 [extracellular] + pmet_HMR_1150 [mitochondria] -> 6,7-dihydro-5-oxo-LTB4 [mitochondria] + NADP+ [mitochondria]
   Genes: CYP4F11

1674. (No19)
   2.1786e-05 prot_Q86W10 [extracellular] + pmet_HMR_1150 [mitochondria] -> 6,7-dihydro-5-oxo-LTB4 [mitochondria] + NADP+ [mitochondria]
   Genes: CYP4Z1

1675. (No20)
   2.1786e-05 prot_Q9HCS2 [extracellular] + pmet_HMR_1150 [mitochondria] -> 6,7-dihydro-5-oxo-LTB4 [mitochondria] + NADP+ [mitochondria]
   Genes: CYP4F12

1676. (No21)
   2.1786e-05 prot_Q8N118 [extracellular] + pmet_HMR_1150 [mitochondria] -> 6,7-dihydro-5-oxo-LTB4 [mitochondria] + NADP+ [mitochondria]
   Genes: CYP4X1

1677. (No22)
   2.1786e-05 prot_P98187 [extracellular] + pmet_HMR_1150 [mitochondria] -> 6,7-dihydro-5-oxo-LTB4 [mitochondria] + NADP+ [mitochondria]
   Genes: CYP4F8

1678. (No23)
   1.177e-05 prot_P20813 [extracellular] + pmet_HMR_1150 [mitochondria] -> 6,7-dihydro-5-oxo-LTB4 [mitochondria] + NADP+ [mitochondria]
   Genes: CYP2B6

1679. (No24)
   2.1786e-05 prot_P24903 [extracellular] + pmet_HMR_1150 [mitochondria] -> 6,7-dihydro-5-oxo-LTB4 [mitochondria] + NADP+ [mitochondria]
   Genes: CYP2F1

1680. (No25)
   2.1786e-05 prot_Q16696 [extracellular] + pmet_HMR_1150 [mitochondria] -> 6,7-dihydro-5-oxo-LTB4 [mitochondria] + NADP+ [mitochondria]
   Genes: CYP2A13

1681. (No26)
   2.1786e-05 prot_P20853 [extracellular] + pmet_HMR_1150 [mitochondria] -> 6,7-dihydro-5-oxo-LTB4 [mitochondria] + NADP+ [mitochondria]
   Genes: CYP2A7

1682. (No27)
   1.177e-05 prot_P11509 [extracellular] + pmet_HMR_1150 [mitochondria] -> 6,7-dihydro-5-oxo-LTB4 [mitochondria] + NADP+ [mitochondria]
   Genes: CYP2A6

1683. (reversible) (No2)
   1.1431e-06 prot_P16152 [extracellular] + pmet_HMR_1147_REV [mitochondria] -> 5-oxo-6-trans-LTB4 [mitochondria] + H+ [mitochondria] + NADPH [mitochondria]
   Genes: CBR1

1684. (reversible) (No3)
   1.1431e-06 prot_O75828 [extracellular] + pmet_HMR_1147_REV [mitochondria] -> 5-oxo-6-trans-LTB4 [mitochondria] + H+ [mitochondria] + NADPH [mitochondria]
   Genes: CBR3

1685. (No2)
   1.5518e-06 prot_P16152 [extracellular] + pmet_HMR_1147 [mitochondria] -> 6-trans-LTB4 [mitochondria] + NADP+ [mitochondria]
   Genes: CBR1

1686. (No3)
   1.5518e-06 prot_O75828 [extracellular] + pmet_HMR_1147 [mitochondria] -> 6-trans-LTB4 [mitochondria] + NADP+ [mitochondria]
   Genes: CBR3

1687. (arm)
   5-oxo-6-trans-LTB4 + H+ + NADPH -> pmet_HMR_1148  (peroxisome)
   Genes: DHRS4 or CBR1 or CBR3 or ENSG00000284807

1688. (No1)
   1.5518e-06 prot_Q9BTZ2 [extracellular] + pmet_HMR_1148 [peroxisome] -> 6-trans-LTB4 [peroxisome] + NADP+ [peroxisome]
   Genes: DHRS4

1689. (reversible) (arm)
   6-trans-LTB4 + NADP+ -> pmet_HMR_1148_REV  (peroxisome)
   Genes: DHRS4 or CBR1 or CBR3 or ENSG00000284807

1690. (reversible) (No1)
   1.1431e-06 prot_Q9BTZ2 [extracellular] + pmet_HMR_1148_REV [peroxisome] -> 5-oxo-6-trans-LTB4 [peroxisome] + H+ [peroxisome] + NADPH [peroxisome]
   Genes: DHRS4

1691. (arm)
   5-oxo-6-trans-LTB4 + H+ + NADPH -> pmet_HMR_1152  (peroxisome)
   Genes: CYP3A43 or CYP2D6 or CYP3A5 or CYP2C18 or CYP2E1 or CYP2J2 or CYP19A1 or CYP1B1 or CYP2C9 or CYP2C8 or CYP1A1 or CYP1A2 or CYP4B1 or CYP2U1 or CYP3A4 or CYP3A7 or CYP2S1 or CYP4F11 or CYP4Z1 or CYP4F12 or CYP4X1 or CYP4F8 or CYP2B6 or CYP2F1 or CYP2A13 or CYP2A7 or CYP2A6 or ENSG00000272532 or ENSG00000275211 or ENSG00000280905 or CYP3A7-CYP3A51P or ENSG00000282966 or ENSG00000283284

1692. (No1)
   2.1786e-05 prot_Q9HB55 [extracellular] + pmet_HMR_1152 [peroxisome] -> 6,7-dihydro-5-oxo-LTB4 [peroxisome] + NADP+ [peroxisome]
   Genes: CYP3A43

1693. (arm)
   6,7-dihydro-5-oxo-LTB4 + H+ + NADPH -> pmet_HMR_1156  (peroxisome)
   Genes: CYP3A43 or CYP2D6 or CYP3A5 or CYP2C18 or CYP2E1 or CYP2J2 or CYP19A1 or CYP1B1 or CYP2C9 or CYP2C8 or CYP1A1 or CYP1A2 or CYP4B1 or CYP2U1 or CYP3A4 or CYP3A7 or CYP2C19 or CYP2S1 or CYP4F11 or CYP4Z1 or CYP4F12 or CYP4X1 or CYP4F8 or CYP2B6 or CYP2F1 or CYP2A13 or CYP2A7 or CYP2A6 or ENSG00000272532 or ENSG00000275211 or ENSG00000280905 or CYP3A7-CYP3A51P or ENSG00000282966 or ENSG00000283284

1694. (No1)
   2.1786e-05 prot_Q9HB55 [extracellular] + pmet_HMR_1156 [peroxisome] -> 6,7-dihydro-LTB4 [peroxisome] + NADP+ [peroxisome]
   Genes: CYP3A43

1695. (reversible) (arm)
   6,7-dihydro-LTB4 + NADP+ -> pmet_HMR_1156_REV  (peroxisome)
   Genes: CYP3A43 or CYP2D6 or CYP3A5 or CYP2C18 or CYP2E1 or CYP2J2 or CYP19A1 or CYP1B1 or CYP2C9 or CYP2C8 or CYP1A1 or CYP1A2 or CYP4B1 or CYP2U1 or CYP3A4 or CYP3A7 or CYP2C19 or CYP2S1 or CYP4F11 or CYP4Z1 or CYP4F12 or CYP4X1 or CYP4F8 or CYP2B6 or CYP2F1 or CYP2A13 or CYP2A7 or CYP2A6 or ENSG00000272532 or ENSG00000275211 or ENSG00000280905 or CYP3A7-CYP3A51P or ENSG00000282966 or ENSG00000283284

1696. (reversible) (No1)
   2.2694e-06 prot_Q9HB55 [extracellular] + pmet_HMR_1156_REV [peroxisome] -> 6,7-dihydro-5-oxo-LTB4 [peroxisome] + H+ [peroxisome] + NADPH [peroxisome]
   Genes: CYP3A43

1697. (reversible) (arm)
   6,7-dihydro-5-oxo-LTB4 + NADP+ -> pmet_HMR_1152_REV  (peroxisome)
   Genes: CYP3A43 or CYP2D6 or CYP3A5 or CYP2C18 or CYP2E1 or CYP2J2 or CYP19A1 or CYP1B1 or CYP2C9 or CYP2C8 or CYP1A1 or CYP1A2 or CYP4B1 or CYP2U1 or CYP3A4 or CYP3A7 or CYP2S1 or CYP4F11 or CYP4Z1 or CYP4F12 or CYP4X1 or CYP4F8 or CYP2B6 or CYP2F1 or CYP2A13 or CYP2A7 or CYP2A6 or ENSG00000272532 or ENSG00000275211 or ENSG00000280905 or CYP3A7-CYP3A51P or ENSG00000282966 or ENSG00000283284

1698. (reversible) (No1)
   2.2694e-06 prot_Q9HB55 [extracellular] + pmet_HMR_1152_REV [peroxisome] -> 5-oxo-6-trans-LTB4 [peroxisome] + H+ [peroxisome] + NADPH [peroxisome]
   Genes: CYP3A43

1699. (reversible) (No2)
   2.2694e-06 prot_P10635 [extracellular] + pmet_HMR_1152_REV [peroxisome] -> 5-oxo-6-trans-LTB4 [peroxisome] + H+ [peroxisome] + NADPH [peroxisome]
   Genes: CYP2D6

1700. (reversible) (No3)
   2.2694e-06 prot_P20815 [extracellular] + pmet_HMR_1152_REV [peroxisome] -> 5-oxo-6-trans-LTB4 [peroxisome] + H+ [peroxisome] + NADPH [peroxisome]
   Genes: CYP3A5

1701. (reversible) (No4)
   2.2694e-06 prot_P33260 [extracellular] + pmet_HMR_1152_REV [peroxisome] -> 5-oxo-6-trans-LTB4 [peroxisome] + H+ [peroxisome] + NADPH [peroxisome]
   Genes: CYP2C18

1702. (reversible) (No5)
   6.5669e-06 prot_P05181 [extracellular] + pmet_HMR_1152_REV [peroxisome] -> 5-oxo-6-trans-LTB4 [peroxisome] + H+ [peroxisome] + NADPH [peroxisome]
   Genes: CYP2E1

1703. (reversible) (No6)
   2.2694e-06 prot_P51589 [extracellular] + pmet_HMR_1152_REV [peroxisome] -> 5-oxo-6-trans-LTB4 [peroxisome] + H+ [peroxisome] + NADPH [peroxisome]
   Genes: CYP2J2

1704. (reversible) (No7)
   5.3163e-06 prot_P11511 [extracellular] + pmet_HMR_1152_REV [peroxisome] -> 5-oxo-6-trans-LTB4 [peroxisome] + H+ [peroxisome] + NADPH [peroxisome]
   Genes: CYP19A1

1705. (reversible) (No8)
   2.2694e-06 prot_Q16678 [extracellular] + pmet_HMR_1152_REV [peroxisome] -> 5-oxo-6-trans-LTB4 [peroxisome] + H+ [peroxisome] + NADPH [peroxisome]
   Genes: CYP1B1

1706. (reversible) (No9)
   6.5669e-06 prot_P11712 [extracellular] + pmet_HMR_1152_REV [peroxisome] -> 5-oxo-6-trans-LTB4 [peroxisome] + H+ [peroxisome] + NADPH [peroxisome]
   Genes: CYP2C9

1707. (reversible) (No10)
   2.2694e-06 prot_P10632 [extracellular] + pmet_HMR_1152_REV [peroxisome] -> 5-oxo-6-trans-LTB4 [peroxisome] + H+ [peroxisome] + NADPH [peroxisome]
   Genes: CYP2C8

1708. (reversible) (No11)
   2.2694e-06 prot_P04798 [extracellular] + pmet_HMR_1152_REV [peroxisome] -> 5-oxo-6-trans-LTB4 [peroxisome] + H+ [peroxisome] + NADPH [peroxisome]
   Genes: CYP1A1

1709. (reversible) (No12)
   2.2694e-06 prot_P05177 [extracellular] + pmet_HMR_1152_REV [peroxisome] -> 5-oxo-6-trans-LTB4 [peroxisome] + H+ [peroxisome] + NADPH [peroxisome]
   Genes: CYP1A2

1710. (reversible) (No13)
   2.2694e-06 prot_P13584 [extracellular] + pmet_HMR_1152_REV [peroxisome] -> 5-oxo-6-trans-LTB4 [peroxisome] + H+ [peroxisome] + NADPH [peroxisome]
   Genes: CYP4B1

1711. (reversible) (No14)
   2.2694e-06 prot_Q7Z449 [extracellular] + pmet_HMR_1152_REV [peroxisome] -> 5-oxo-6-trans-LTB4 [peroxisome] + H+ [peroxisome] + NADPH [peroxisome]
   Genes: CYP2U1

1712. (reversible) (No15)
   6.5669e-06 prot_P08684 [extracellular] + pmet_HMR_1152_REV [peroxisome] -> 5-oxo-6-trans-LTB4 [peroxisome] + H+ [peroxisome] + NADPH [peroxisome]
   Genes: CYP3A4

1713. (reversible) (No16)
   2.2694e-06 prot_P24462 [extracellular] + pmet_HMR_1152_REV [peroxisome] -> 5-oxo-6-trans-LTB4 [peroxisome] + H+ [peroxisome] + NADPH [peroxisome]
   Genes: CYP3A7

1714. (reversible) (No17)
   2.2694e-06 prot_Q96SQ9 [extracellular] + pmet_HMR_1152_REV [peroxisome] -> 5-oxo-6-trans-LTB4 [peroxisome] + H+ [peroxisome] + NADPH [peroxisome]
   Genes: CYP2S1

1715. (reversible) (No18)
   6.5669e-06 prot_Q9HBI6 [extracellular] + pmet_HMR_1152_REV [peroxisome] -> 5-oxo-6-trans-LTB4 [peroxisome] + H+ [peroxisome] + NADPH [peroxisome]
   Genes: CYP4F11

1716. (reversible) (No19)
   2.2694e-06 prot_Q86W10 [extracellular] + pmet_HMR_1152_REV [peroxisome] -> 5-oxo-6-trans-LTB4 [peroxisome] + H+ [peroxisome] + NADPH [peroxisome]
   Genes: CYP4Z1

1717. (reversible) (No20)
   2.2694e-06 prot_Q9HCS2 [extracellular] + pmet_HMR_1152_REV [peroxisome] -> 5-oxo-6-trans-LTB4 [peroxisome] + H+ [peroxisome] + NADPH [peroxisome]
   Genes: CYP4F12

1718. (reversible) (No21)
   2.2694e-06 prot_Q8N118 [extracellular] + pmet_HMR_1152_REV [peroxisome] -> 5-oxo-6-trans-LTB4 [peroxisome] + H+ [peroxisome] + NADPH [peroxisome]
   Genes: CYP4X1

1719. (reversible) (No22)
   2.2694e-06 prot_P98187 [extracellular] + pmet_HMR_1152_REV [peroxisome] -> 5-oxo-6-trans-LTB4 [peroxisome] + H+ [peroxisome] + NADPH [peroxisome]
   Genes: CYP4F8

1720. (reversible) (No23)
   6.5669e-06 prot_P20813 [extracellular] + pmet_HMR_1152_REV [peroxisome] -> 5-oxo-6-trans-LTB4 [peroxisome] + H+ [peroxisome] + NADPH [peroxisome]
   Genes: CYP2B6

1721. (reversible) (No24)
   2.2694e-06 prot_P24903 [extracellular] + pmet_HMR_1152_REV [peroxisome] -> 5-oxo-6-trans-LTB4 [peroxisome] + H+ [peroxisome] + NADPH [peroxisome]
   Genes: CYP2F1

1722. (reversible) (No25)
   2.2694e-06 prot_Q16696 [extracellular] + pmet_HMR_1152_REV [peroxisome] -> 5-oxo-6-trans-LTB4 [peroxisome] + H+ [peroxisome] + NADPH [peroxisome]
   Genes: CYP2A13

1723. (reversible) (No26)
   2.2694e-06 prot_P20853 [extracellular] + pmet_HMR_1152_REV [peroxisome] -> 5-oxo-6-trans-LTB4 [peroxisome] + H+ [peroxisome] + NADPH [peroxisome]
   Genes: CYP2A7

1724. (reversible) (No27)
   6.5669e-06 prot_P11509 [extracellular] + pmet_HMR_1152_REV [peroxisome] -> 5-oxo-6-trans-LTB4 [peroxisome] + H+ [peroxisome] + NADPH [peroxisome]
   Genes: CYP2A6

1725. (reversible) (arm)
   6,7-dihydro-5-oxo-LTB4 + ATP + CoA -> pmet_HMR_1160_REV  (peroxisome)
   Genes: ACSL4 or ACSBG1 or ACSL3 or ACSBG2 or SLC27A2 or ACSL1 or ACSL6 or ACSL5 or MEIKIN

1726. (reversible) (No1)
   0.0095785 prot_O60488 [extracellular] + pmet_HMR_1160_REV [peroxisome] -> 5-oxo-12(R)-hydroxy-eicosa-(8E,10E,14Z)-trienoyl-CoA [peroxisome] + AMP [peroxisome] + PPi [peroxisome]
   Genes: ACSL4

1727. (arm)
   5-oxo-12(R)-hydroxy-eicosa-(8E,10E,14Z)-trienoyl-CoA + AMP + PPi -> pmet_HMR_1160  (peroxisome)
   Genes: ACSL4 or ACSBG1 or ACSL3 or ACSBG2 or SLC27A2 or ACSL1 or ACSL6 or ACSL5 or MEIKIN

1728. (No1)
   0.00023148 prot_O60488 [extracellular] + pmet_HMR_1160 [peroxisome] -> 6,7-dihydro-5-oxo-LTB4 [peroxisome] + ATP [peroxisome] + CoA [peroxisome]
   Genes: ACSL4

1729. (No2)
   0.00023148 prot_Q96GR2 [extracellular] + pmet_HMR_1160 [peroxisome] -> 6,7-dihydro-5-oxo-LTB4 [peroxisome] + ATP [peroxisome] + CoA [peroxisome]
   Genes: ACSBG1

1730. (No3)
   0.00023148 prot_O95573 [extracellular] + pmet_HMR_1160 [peroxisome] -> 6,7-dihydro-5-oxo-LTB4 [peroxisome] + ATP [peroxisome] + CoA [peroxisome]
   Genes: ACSL3

1731. (No4)
   0.00023148 prot_Q5FVE4 [extracellular] + pmet_HMR_1160 [peroxisome] -> 6,7-dihydro-5-oxo-LTB4 [peroxisome] + ATP [peroxisome] + CoA [peroxisome]
   Genes: ACSBG2

1732. (No5)
   0.00023148 prot_O14975 [extracellular] + pmet_HMR_1160 [peroxisome] -> 6,7-dihydro-5-oxo-LTB4 [peroxisome] + ATP [peroxisome] + CoA [peroxisome]
   Genes: SLC27A2

1733. (No6)
   0.00023148 prot_P33121 [extracellular] + pmet_HMR_1160 [peroxisome] -> 6,7-dihydro-5-oxo-LTB4 [peroxisome] + ATP [peroxisome] + CoA [peroxisome]
   Genes: ACSL1

1734. (No7)
   0.00023148 prot_Q9UKU0 [extracellular] + pmet_HMR_1160 [peroxisome] -> 6,7-dihydro-5-oxo-LTB4 [peroxisome] + ATP [peroxisome] + CoA [peroxisome]
   Genes: ACSL6

1735. (No8)
   0.00023148 prot_Q9ULC5 [extracellular] + pmet_HMR_1160 [peroxisome] -> 6,7-dihydro-5-oxo-LTB4 [peroxisome] + ATP [peroxisome] + CoA [peroxisome]
   Genes: ACSL5

1736. (No9)
   0.00023148 prot_A0A087WXM9 [extracellular] + pmet_HMR_1160 [peroxisome] -> 6,7-dihydro-5-oxo-LTB4 [peroxisome] + ATP [peroxisome] + CoA [peroxisome]
   Genes: MEIKIN

1737. (arm)
   5-oxo-12(R)-hydroxy-eicosa-(8E,10E,14Z)-trienoyl-CoA + O2 -> pmet_HMR_1162  (peroxisome)
   Genes: ACOX3 or ACOX1

1738. (No1)
   12.8601 prot_O15254 [extracellular] + pmet_HMR_1162 [peroxisome] -> 5-oxo-12(R)-hydroxy-eicosa-(2E,8E,10E,14Z)-tetraenoyl-CoA [peroxisome] + H2O2 [peroxisome]
   Genes: ACOX3

1739. (No1)
   5-oxo-12(R)-hydroxy-eicosa-(2E,8E,10E,14Z)-tetraenoyl-CoA [peroxisome] + H2O [peroxisome] + 1.5288e-07 prot_P40939 [extracellular] + 1.5288e-07 prot_Q08426 [extracellular] + 1.5288e-07 prot_O75521 [extracellular] + 1.5288e-07 prot_P42126 [extracellular] -> 3(S),12(R)-dihydroxy-5-oxo-eicosa-(8E,10E,14Z)-trienoyl-CoA [peroxisome]
   Genes: HADHA and EHHADH and ECI1 and ECI2

1740. (No1)
   3(S),12(R)-dihydroxy-5-oxo-eicosa-(8E,10E,14Z)-trienoyl-CoA [peroxisome] + NAD+ [peroxisome] + 1.5288e-07 prot_Q08426 [extracellular] + 1.5288e-07 prot_P09110 [extracellular] + 1.5288e-07 prot_P51659 [extracellular] -> 3,5-dioxo-12(R)-hydroxy-eicosa-(8E,10E,14Z)-trienoyl-CoA [peroxisome] + H+ [peroxisome] + NADH [peroxisome]
   Genes: ACAA1 and EHHADH and HSD17B4

1741. (No1)
   3,5-dioxo-12(R)-hydroxy-eicosa-(8E,10E,14Z)-trienoyl-CoA [peroxisome] + CoA [peroxisome] + 1.8769e-05 prot_P09110 [extracellular] + 1.8769e-05 prot_Q9ULV0 [extracellular] -> 3-oxo-10(R)-hydroxy-octadeca-(6E,8E,12Z)-trienoyl-CoA [peroxisome] + acetyl-CoA [peroxisome]
   Genes: ACAA1 and MYO5B

1742. (arm)
   3-oxo-10(R)-hydroxy-octadeca-(6E,8E,12Z)-trienoyl-CoA + H2O -> pmet_HMR_1171  (peroxisome)
   Genes: ACOT7 or ACOT2 or BAAT or ACOT4 or ACOT1 or ACOT6 or ENSG00000276559

1743. (No1)
   8.4175e-07 prot_O00154 [extracellular] + pmet_HMR_1171 [peroxisome] -> 3-oxo-10(R)-hydroxy-octadeca-(6E,8E,12Z)-trienoate [peroxisome] + CoA [peroxisome] + H+ [peroxisome]
   Genes: ACOT7

1744. (No2)
   8.4175e-07 prot_P49753 [extracellular] + pmet_HMR_1171 [peroxisome] -> 3-oxo-10(R)-hydroxy-octadeca-(6E,8E,12Z)-trienoate [peroxisome] + CoA [peroxisome] + H+ [peroxisome]
   Genes: ACOT2

1745. (No3)
   8.4175e-07 prot_Q14032 [extracellular] + pmet_HMR_1171 [peroxisome] -> 3-oxo-10(R)-hydroxy-octadeca-(6E,8E,12Z)-trienoate [peroxisome] + CoA [peroxisome] + H+ [peroxisome]
   Genes: BAAT

1746. (No4)
   8.4175e-07 prot_Q8N9L9 [extracellular] + pmet_HMR_1171 [peroxisome] -> 3-oxo-10(R)-hydroxy-octadeca-(6E,8E,12Z)-trienoate [peroxisome] + CoA [peroxisome] + H+ [peroxisome]
   Genes: ACOT4

1747. (No5)
   8.4175e-07 prot_Q86TX2 [extracellular] + pmet_HMR_1171 [peroxisome] -> 3-oxo-10(R)-hydroxy-octadeca-(6E,8E,12Z)-trienoate [peroxisome] + CoA [peroxisome] + H+ [peroxisome]
   Genes: ACOT1

1748. (No6)
   1.5964e-07 prot_Q3I5F7 [extracellular] + pmet_HMR_1171 [peroxisome] -> 3-oxo-10(R)-hydroxy-octadeca-(6E,8E,12Z)-trienoate [peroxisome] + CoA [peroxisome] + H+ [peroxisome]
   Genes: ACOT6

1749. (No2)
   12.8601 prot_Q15067 [extracellular] + pmet_HMR_1162 [peroxisome] -> 5-oxo-12(R)-hydroxy-eicosa-(2E,8E,10E,14Z)-tetraenoyl-CoA [peroxisome] + H2O2 [peroxisome]
   Genes: ACOX1

1750. (reversible) (No2)
   0.0095785 prot_Q96GR2 [extracellular] + pmet_HMR_1160_REV [peroxisome] -> 5-oxo-12(R)-hydroxy-eicosa-(8E,10E,14Z)-trienoyl-CoA [peroxisome] + AMP [peroxisome] + PPi [peroxisome]
   Genes: ACSBG1

1751. (reversible) (No3)
   0.0095785 prot_O95573 [extracellular] + pmet_HMR_1160_REV [peroxisome] -> 5-oxo-12(R)-hydroxy-eicosa-(8E,10E,14Z)-trienoyl-CoA [peroxisome] + AMP [peroxisome] + PPi [peroxisome]
   Genes: ACSL3

1752. (reversible) (No4)
   0.0095785 prot_Q5FVE4 [extracellular] + pmet_HMR_1160_REV [peroxisome] -> 5-oxo-12(R)-hydroxy-eicosa-(8E,10E,14Z)-trienoyl-CoA [peroxisome] + AMP [peroxisome] + PPi [peroxisome]
   Genes: ACSBG2

1753. (reversible) (No5)
   0.0095785 prot_O14975 [extracellular] + pmet_HMR_1160_REV [peroxisome] -> 5-oxo-12(R)-hydroxy-eicosa-(8E,10E,14Z)-trienoyl-CoA [peroxisome] + AMP [peroxisome] + PPi [peroxisome]
   Genes: SLC27A2

1754. (reversible) (No6)
   0.0095785 prot_P33121 [extracellular] + pmet_HMR_1160_REV [peroxisome] -> 5-oxo-12(R)-hydroxy-eicosa-(8E,10E,14Z)-trienoyl-CoA [peroxisome] + AMP [peroxisome] + PPi [peroxisome]
   Genes: ACSL1

1755. (reversible) (No7)
   0.0095785 prot_Q9UKU0 [extracellular] + pmet_HMR_1160_REV [peroxisome] -> 5-oxo-12(R)-hydroxy-eicosa-(8E,10E,14Z)-trienoyl-CoA [peroxisome] + AMP [peroxisome] + PPi [peroxisome]
   Genes: ACSL6

1756. (reversible) (No8)
   0.0095785 prot_Q9ULC5 [extracellular] + pmet_HMR_1160_REV [peroxisome] -> 5-oxo-12(R)-hydroxy-eicosa-(8E,10E,14Z)-trienoyl-CoA [peroxisome] + AMP [peroxisome] + PPi [peroxisome]
   Genes: ACSL5

1757. (reversible) (No9)
   0.0095785 prot_A0A087WXM9 [extracellular] + pmet_HMR_1160_REV [peroxisome] -> 5-oxo-12(R)-hydroxy-eicosa-(8E,10E,14Z)-trienoyl-CoA [peroxisome] + AMP [peroxisome] + PPi [peroxisome]
   Genes: MEIKIN

1758. (reversible) (No2)
   2.2694e-06 prot_P10635 [extracellular] + pmet_HMR_1156_REV [peroxisome] -> 6,7-dihydro-5-oxo-LTB4 [peroxisome] + H+ [peroxisome] + NADPH [peroxisome]
   Genes: CYP2D6

1759. (reversible) (No3)
   2.2694e-06 prot_P20815 [extracellular] + pmet_HMR_1156_REV [peroxisome] -> 6,7-dihydro-5-oxo-LTB4 [peroxisome] + H+ [peroxisome] + NADPH [peroxisome]
   Genes: CYP3A5

1760. (reversible) (No4)
   2.2694e-06 prot_P33260 [extracellular] + pmet_HMR_1156_REV [peroxisome] -> 6,7-dihydro-5-oxo-LTB4 [peroxisome] + H+ [peroxisome] + NADPH [peroxisome]
   Genes: CYP2C18

1761. (reversible) (No5)
   6.5669e-06 prot_P05181 [extracellular] + pmet_HMR_1156_REV [peroxisome] -> 6,7-dihydro-5-oxo-LTB4 [peroxisome] + H+ [peroxisome] + NADPH [peroxisome]
   Genes: CYP2E1

1762. (reversible) (No6)
   2.2694e-06 prot_P51589 [extracellular] + pmet_HMR_1156_REV [peroxisome] -> 6,7-dihydro-5-oxo-LTB4 [peroxisome] + H+ [peroxisome] + NADPH [peroxisome]
   Genes: CYP2J2

1763. (reversible) (No7)
   5.3163e-06 prot_P11511 [extracellular] + pmet_HMR_1156_REV [peroxisome] -> 6,7-dihydro-5-oxo-LTB4 [peroxisome] + H+ [peroxisome] + NADPH [peroxisome]
   Genes: CYP19A1

1764. (reversible) (No8)
   2.2694e-06 prot_Q16678 [extracellular] + pmet_HMR_1156_REV [peroxisome] -> 6,7-dihydro-5-oxo-LTB4 [peroxisome] + H+ [peroxisome] + NADPH [peroxisome]
   Genes: CYP1B1

1765. (reversible) (No9)
   6.5669e-06 prot_P11712 [extracellular] + pmet_HMR_1156_REV [peroxisome] -> 6,7-dihydro-5-oxo-LTB4 [peroxisome] + H+ [peroxisome] + NADPH [peroxisome]
   Genes: CYP2C9

1766. (reversible) (No10)
   2.2694e-06 prot_P10632 [extracellular] + pmet_HMR_1156_REV [peroxisome] -> 6,7-dihydro-5-oxo-LTB4 [peroxisome] + H+ [peroxisome] + NADPH [peroxisome]
   Genes: CYP2C8

1767. (reversible) (No11)
   2.2694e-06 prot_P04798 [extracellular] + pmet_HMR_1156_REV [peroxisome] -> 6,7-dihydro-5-oxo-LTB4 [peroxisome] + H+ [peroxisome] + NADPH [peroxisome]
   Genes: CYP1A1

1768. (reversible) (No12)
   2.2694e-06 prot_P05177 [extracellular] + pmet_HMR_1156_REV [peroxisome] -> 6,7-dihydro-5-oxo-LTB4 [peroxisome] + H+ [peroxisome] + NADPH [peroxisome]
   Genes: CYP1A2

1769. (reversible) (No13)
   2.2694e-06 prot_P13584 [extracellular] + pmet_HMR_1156_REV [peroxisome] -> 6,7-dihydro-5-oxo-LTB4 [peroxisome] + H+ [peroxisome] + NADPH [peroxisome]
   Genes: CYP4B1

1770. (reversible) (No14)
   2.2694e-06 prot_Q7Z449 [extracellular] + pmet_HMR_1156_REV [peroxisome] -> 6,7-dihydro-5-oxo-LTB4 [peroxisome] + H+ [peroxisome] + NADPH [peroxisome]
   Genes: CYP2U1

1771. (reversible) (No15)
   6.5669e-06 prot_P08684 [extracellular] + pmet_HMR_1156_REV [peroxisome] -> 6,7-dihydro-5-oxo-LTB4 [peroxisome] + H+ [peroxisome] + NADPH [peroxisome]
   Genes: CYP3A4

1772. (reversible) (No16)
   2.2694e-06 prot_P24462 [extracellular] + pmet_HMR_1156_REV [peroxisome] -> 6,7-dihydro-5-oxo-LTB4 [peroxisome] + H+ [peroxisome] + NADPH [peroxisome]
   Genes: CYP3A7

1773. (reversible) (No17)
   6.5669e-06 prot_P33261 [extracellular] + pmet_HMR_1156_REV [peroxisome] -> 6,7-dihydro-5-oxo-LTB4 [peroxisome] + H+ [peroxisome] + NADPH [peroxisome]
   Genes: CYP2C19

1774. (reversible) (No18)
   2.2694e-06 prot_Q96SQ9 [extracellular] + pmet_HMR_1156_REV [peroxisome] -> 6,7-dihydro-5-oxo-LTB4 [peroxisome] + H+ [peroxisome] + NADPH [peroxisome]
   Genes: CYP2S1

1775. (reversible) (No19)
   6.5669e-06 prot_Q9HBI6 [extracellular] + pmet_HMR_1156_REV [peroxisome] -> 6,7-dihydro-5-oxo-LTB4 [peroxisome] + H+ [peroxisome] + NADPH [peroxisome]
   Genes: CYP4F11

1776. (reversible) (No20)
   2.2694e-06 prot_Q86W10 [extracellular] + pmet_HMR_1156_REV [peroxisome] -> 6,7-dihydro-5-oxo-LTB4 [peroxisome] + H+ [peroxisome] + NADPH [peroxisome]
   Genes: CYP4Z1

1777. (reversible) (No21)
   2.2694e-06 prot_Q9HCS2 [extracellular] + pmet_HMR_1156_REV [peroxisome] -> 6,7-dihydro-5-oxo-LTB4 [peroxisome] + H+ [peroxisome] + NADPH [peroxisome]
   Genes: CYP4F12

1778. (reversible) (No22)
   2.2694e-06 prot_Q8N118 [extracellular] + pmet_HMR_1156_REV [peroxisome] -> 6,7-dihydro-5-oxo-LTB4 [peroxisome] + H+ [peroxisome] + NADPH [peroxisome]
   Genes: CYP4X1

1779. (reversible) (No23)
   2.2694e-06 prot_P98187 [extracellular] + pmet_HMR_1156_REV [peroxisome] -> 6,7-dihydro-5-oxo-LTB4 [peroxisome] + H+ [peroxisome] + NADPH [peroxisome]
   Genes: CYP4F8